One subsystem of Lactobacillus helveticus CIRM-BIA 101 (Tjmoutinho/Lactobacillus), a genome-scale metabolic model of Lactobacillus helveticus: 4 reactions and 1 gene.
The model file names no subsystems; reactions are grouped by the subsystem or pathway that their identifiers have in BiGG, VMH, KEGG or MetaCyc, so a group may be only a fragment of its pathway.

reaction | equation | compartment | EC | gene rule | PMID
chenodeoxycholoyltaurine amidohydrolase | H2O + Taurochenodeoxycholate <-> Taurine + Chenodiol | cytosol | 3.5.1.24, 3.5.1.74 | 1226336_._3_._peg_._2165 | -
Taurocholate amidohydrolase | H2O + Taurocholate <-> Taurine + Cholate | cytosol | 3.5.1.24 | 1226336_._3_._peg_._2165 | -
Glycocholate amidohydrolase | H2O + Glycocholate <-> Glycine + Cholate | cytosol | 3.5.1.24 | 1226336_._3_._peg_._2165 | -
Glycochenodeoxycholate amidohydrolase | H2O + Glycochenodeoxycholate <-> Glycine + Chenodiol | cytosol | 3.5.1.24 | 1226336_._3_._peg_._2165 | -

Subsystem: Primary bile acid biosynthesis